A KEGG organism pathway
Organism: Yersinia pestis PBM19 (Prokaryotes > Bacteria > Enterobacteria > Yersinia)
Projected from a reference pathway through KEGG orthologs, so not all of it need apply to this organism.

[Reaction sequence 1 (genes listed for only part of it)]
1. D-Glucose 1-phosphate => dTDP-glucose. dTTP + D-Glucose 1-phosphate <=> Diphosphate + dTDP-glucose (R02328, EC 2.7.7.24). Catalysed by glucose-1-phosphate thymidylyltransferase: rfbA (CH59_1804).
2. dTDP-glucose => dTDP-4-oxo-6-deoxy-D-glucose. dTDP-glucose <=> dTDP-4-oxo-6-deoxy-D-glucose + H2O (R06513, EC 4.2.1.46). Catalysed by dTDP-glucose 4,6-dehydratase: rfbB (CH59_1805).
3. dTDP-4-oxo-6-deoxy-D-glucose => dTDP-4-dehydro-beta-L-rhamnose. Reaction R06514. No gene is listed for this step.
4. dTDP-4-dehydro-beta-L-rhamnose => dTDP-L-rhamnose. Reaction R02777. No gene is listed for this step.

[Further reactions]
* D-Glucose 1-phosphate <=> D-Glucose 6-phosphate (R08639, EC 5.4.2.2). Catalysed by phosphoglucomutase: pgm (CH59_3566).
* 1D-myo-Inositol 3-phosphate => myo-Inositol. 1D-myo-Inositol 3-phosphate + H2O <=> myo-Inositol + Orthophosphate (R01187, EC 3.1.3.25). Catalysed by myo-inositol-1(or 4)-monophosphatase: suhB (CH59_3173).
* myo-Inositol => 2,4,6/3,5-Pentahydroxycyclohexanone. myo-Inositol + NAD+ <=> 2,4,6/3,5-Pentahydroxycyclohexanone + NADH + H+ (R01183, EC 1.1.1.18). Catalysed by myo-inositol 2-dehydrogenase / D-chiro-inositol 1-dehydrogenase: CH59_3450, CH59_3451.
* D-Glucose => D-Glucose 6-phosphate. ATP + D-Glucose <=> ADP + D-Glucose 6-phosphate (R00299, EC 2.7.1.2). Catalysed by glucokinase: glk (CH59_3099).

Name of this pathway: Streptomycin biosynthesis - Yersinia pestis PBM19
KEGG pathway ypw00521
Class: Metabolism > Biosynthesis of other secondary metabolites
